One subsystem of AGORA2 Enterococcus faecalis TX1342, a genome-scale metabolic model of Enterococcus faecalis TX1342, version 2.01: 30 reactions and 37 genes.

1. 6-phospho-beta-glucosidase, EC 3.2.1.86
   H2O + Salicin 6-phosphate => 2-(Hydroxymethyl)phenol + D-Glucose 6-phosphate  (cytosol)
   Genes: HMPREF9518_RS14465 or HMPREF9518_RS13575 or HMPREF9518_RS12205 or HMPREF9518_RS11195 or HMPREF9518_RS15095 or HMPREF9518_RS11105 or HMPREF9518_RS11100 or HMPREF9518_RS07945 or HMPREF9518_RS11005

2. alpha-D-Glucose 6-phosphate ketol-isomerase, EC 5.3.1.9
   D-Glucose 6-phosphate <=> beta-D-glucose 6-phosphate  (cytosol)
   Genes: HMPREF9518_RS14495

3. beta-D-Glucose 6-phosphate ketol-isomerase, EC 5.3.1.9
   beta-D-glucose 6-phosphate <=> D-Fructose 6-phosphate  (cytosol)
   Genes: HMPREF9518_RS14495

4. Phosphofructokinase, EC 2.7.1.11
   ATP + D-Fructose 6-phosphate => ADP + D-Fructose 1,6-bisphosphate + H+  (cytosol)
   Genes: HMPREF9518_RS04420

5. Fructose-Bisphosphate Aldolase, EC 4.1.2.13
   D-Fructose 1,6-bisphosphate <=> Dihydroxyacetone phosphate + Glyceraldehyde 3-phosphate  (cytosol)
   Genes: HMPREF9518_RS09305

6. Triose-Phosphate Isomerase, EC 5.3.1.1
   Dihydroxyacetone phosphate <=> Glyceraldehyde 3-phosphate  (cytosol)
   Genes: HMPREF9518_RS16665

7. Glyceraldehyde-3-Phosphate Dehydrogenase, EC 1.2.1.12, 1.2.1.59
   Glyceraldehyde 3-phosphate + NAD+ + phosphate <=> 3-Phospho-D-glyceroyl phosphate + H+ + NADH  (cytosol)
   Genes: HMPREF9518_RS16675 or HMPREF9518_RS14705

8. Phosphoglycerate Kinase, EC 2.7.2.3
   3-Phospho-D-glycerate + ATP <=> 3-Phospho-D-glyceroyl phosphate + ADP  (cytosol)
   Genes: HMPREF9518_RS16670

9. Fructose-Bisphosphatase, EC 3.1.3.11
   D-Fructose 1,6-bisphosphate + H2O => D-Fructose 6-phosphate + phosphate  (cytosol)
   Genes: HMPREF9518_RS14575

10. Glucose-6-Phosphate Isomerase, EC 5.3.1.9
   D-Glucose 6-phosphate <=> D-Fructose 6-phosphate  (cytosol)
   Genes: HMPREF9518_RS14495

11. phosphoglucomutase, EC 5.4.2.2
   beta D-Glucose 1-phosphate <=> beta-D-glucose 6-phosphate  (cytosol)
   Genes: HMPREF9518_RS03980 or HMPREF9518_RS08235

12. Phosphoglucomutase, EC 5.4.2.2, 5.4.2.5, 5.4.2.8
   D-Glucose 1-phosphate <=> D-Glucose 6-phosphate  (cytosol)

13. Salicin 6 phosphate glucohydrolase, EC 3.2.1.86
   H2O + Salicin 6-phosphate => 2-(Hydroxymethyl)phenol + beta-D-glucose 6-phosphate  (cytosol)
   Genes: HMPREF9518_RS13575 or HMPREF9518_RS14465 or HMPREF9518_RS12205 or HMPREF9518_RS11195 or HMPREF9518_RS11100 or HMPREF9518_RS11105 or HMPREF9518_RS15095 or HMPREF9518_RS11005 or HMPREF9518_RS07945

14. Arbutin 6-phosphate glucohydrolase, EC 3.2.1.86
   Arbutin 6-phosphate + H2O => D-Glucose 6-phosphate + Hydroquinone  (cytosol)
   Genes: HMPREF9518_RS11005 or HMPREF9518_RS07945 or HMPREF9518_RS15095 or HMPREF9518_RS11105 or HMPREF9518_RS11100 or HMPREF9518_RS11195 or HMPREF9518_RS12205 or HMPREF9518_RS14465 or HMPREF9518_RS13575

15. Arbutin 6-phosphate glucohydrolase, EC 3.2.1.86
   Arbutin 6-phosphate + H2O => beta-D-glucose 6-phosphate + Hydroquinone  (cytosol)
   Genes: HMPREF9518_RS07945 or HMPREF9518_RS11005 or HMPREF9518_RS11105 or HMPREF9518_RS15095 or HMPREF9518_RS11100 or HMPREF9518_RS12205 or HMPREF9518_RS11195 or HMPREF9518_RS14465 or HMPREF9518_RS13575

16. Acetyl Coenzyme A Synthetase, EC 6.2.1.1
   Acetate + ATP + CoA => Acetyl-CoA + AMP + Diphosphate  (cytosol)

17. pyruvate dehydrogenase (dihydrolipoamide) reversible, EC 2.3.1.12
   S-Acetyldihydrolipoamide + CoA <=> Acetyl-CoA + dihydrolipoamide  (cytosol)
   Genes: HMPREF9518_RS14185

18. pyruvate dehydrogenase (dihydrolipoamide dehydrogenase), EC 1.8.1.4
   dihydrolipoamide + NAD+ => H+ + lipoamide + NADH  (cytosol)
   Genes: HMPREF9518_RS15350 or HMPREF9518_RS14190

19. alcohol dehydrogenase (ethanol), EC 1.1.1.1, 1.1.1.71
   Ethanol + NAD+ <=> Acetaldehyde + H+ + NADH  (cytosol)
   Genes: HMPREF9518_RS16150 or HMPREF9518_RS03705 or HMPREF9518_RS15230

20. 6-phospho-beta-glucosidase, EC 3.2.1.86
   6-Phospho-beta-D-glucosyl-(1,4)-D-glucose + H2O => D-Glucose 6-phosphate + D-glucose  (cytosol)
   Genes: HMPREF9518_RS11100 or HMPREF9518_RS15095 or HMPREF9518_RS11105 or HMPREF9518_RS11005 or HMPREF9518_RS07945 or HMPREF9518_RS13575 or HMPREF9518_RS14465 or HMPREF9518_RS11195 or HMPREF9518_RS12205

21. aldose 1-epimerase (glucose), reversible, EC 5.1.3.3
   beta D-glucose <=> D-glucose  (cytosol)
   Genes: HMPREF9518_RS05635 or HMPREF9518_RS03975

22. Hexokinase (D-Glucose:ATP), EC 2.7.1.1, 2.7.1.2
   ATP + D-glucose => ADP + D-Glucose 6-phosphate + H+  (cytosol)
   Genes: HMPREF9518_RS04480

23. Enolase, EC 4.2.1.11
   D-Glycerate 2-phosphate <=> H2O + Phosphoenolpyruvate  (cytosol)
   Genes: HMPREF9518_RS16660

24. Pyruvate Kinase, EC 2.7.1.40
   ADP + H+ + Phosphoenolpyruvate => ATP + Pyruvate  (cytosol)
   Genes: HMPREF9518_RS04425

25. L-Lactate Dehydrogenase, EC 1.1.1.27
   L-lactate + NAD+ <=> H+ + NADH + Pyruvate  (cytosol)
   Genes: HMPREF9518_RS10330 or HMPREF9518_RS06660

26. Pyruvate,phosphate dikinase., EC 2.7.9.1
   ATP + phosphate + Pyruvate => AMP + H+ + Phosphoenolpyruvate + Diphosphate  (cytosol)
   Genes: HMPREF9518_RS04315

27. fructose-1-phosphate kinase, EC 2.7.1.56
   ATP + D-Fructose 1-phosphate => ADP + D-Fructose 1,6-bisphosphate + H+  (cytosol)
   Genes: (HMPREF9518_RS09960 or HMPREF9518_RS10075) and (HMPREF9518_RS16060 or HMPREF9518_RS10075)

28. ATPD-glucose 6-phosphotransferase, EC 2.7.1.1
   ATP + beta D-glucose => ADP + beta-D-glucose 6-phosphate + H+  (cytosol)
   Genes: HMPREF9518_RS04480

29. Phosphofructokinase, EC 2.7.1.11
   ATP + D-Tagatose 6-phosphate => ADP + H+ + D-Tagatose 1,6-biphosphate  (cytosol)
   Genes: ((HMPREF9518_RS16060 or HMPREF9518_RS10075) and (HMPREF9518_RS10075 or HMPREF9518_RS09960)) or HMPREF9518_RS04420

30. Phosphoglycerate Mutase, EC 5.4.2.1, 5.4.2.11, 5.4.2.12
   D-Glycerate 2-phosphate <=> 3-Phospho-D-glycerate  (cytosol)
   Genes: HMPREF9518_RS06965

Genes: HMPREF9518_RS14465, HMPREF9518_RS13575, HMPREF9518_RS12205, HMPREF9518_RS11195, HMPREF9518_RS15095, HMPREF9518_RS11105, HMPREF9518_RS11100, HMPREF9518_RS07945, HMPREF9518_RS11005, HMPREF9518_RS16150, HMPREF9518_RS03705, HMPREF9518_RS15230, HMPREF9518_RS16660, HMPREF9518_RS09305, HMPREF9518_RS14575, HMPREF9518_RS09960, HMPREF9518_RS10075, HMPREF9518_RS16060, HMPREF9518_RS14495, HMPREF9518_RS05635, HMPREF9518_RS03975, HMPREF9518_RS16675, HMPREF9518_RS14705, HMPREF9518_RS04480, HMPREF9518_RS10330, HMPREF9518_RS06660, HMPREF9518_RS14185, HMPREF9518_RS15350, HMPREF9518_RS14190, HMPREF9518_RS04420, HMPREF9518_RS16670, HMPREF9518_RS06965, HMPREF9518_RS03980, HMPREF9518_RS08235, HMPREF9518_RS04315, HMPREF9518_RS04425, HMPREF9518_RS16665

Subsystem: Glycolysis/gluconeogenesis